Peptidoglycan biosynthesis in Staphylococcus aureus subsp. aureus JH1
Subsystem of 359787.11 (emmamglass/PATHGENN), a genome-scale metabolic model of Staphylococcus aureus subsp. aureus JH1. It holds 7 reactions and 10 genes.
The model file names no subsystems; reactions are grouped by the subsystem or pathway that their identifiers have in BiGG, VMH, KEGG or MetaCyc, so a group may be only a fragment of its pathway.
Gene identifiers with a prefix, such as marr:BKP56_04520, appear to be sequence matches in KEGG and can belong to other species.

1. Undecaprenyl-diphosphate phosphohydrolase (rxn03901_c), EC 3.6.1.27
   Bactoprenyl diphosphate + H2O -> Phosphate + 2 H+ + Undecaprenylphosphate  (cytosol)
   Genes: marr:BKP56_04520 or sau:SA1250 or sau:SA0638

2. Udpmurac(Oyl-L-Ala-D-Gamma-Glu-L-Lys-D-Ala-D-Ala):Undecaprenyl-Phosphate Phospho-N-Acetylmuramoyl-Pentapeptide-Transferase (rxn03903_c), EC 2.7.8.13
   UDPMurAc(oyl-L-Ala-D-gamma-Glu-L-Lys-D-Ala-D-Ala) + Undecaprenylphosphate <-> MurAc(oyl-L-Ala-D-gamma-Glu-L-Lys-D-Ala-D-Ala)-diphospho- undecaprenol + UMP  (cytosol)
   Genes: sau:SA1025

3. Udp-N-Acetylmuramoyl-L-Alanyl-Gamma-D-Glutamyl-Meso-2,6-Diaminopimeloyl-D-Alanyl-D-Alanine:Undecaprenyl-Phosphate Phospho-N-Acetylmuramoyl-Pentapeptide-Transferase (rxn03904_c), EC 2.7.8.13
   Undecaprenylphosphate + UDP-N-acetylmuramoyl-L-alanyl-D-glutamyl-6-carboxy-L-lysyl-D-alanyl- D-alanine <-> UMP + Undecaprenyl-diphospho-N-acetylmuramoyl-L-alanyl-D-glutamyl-meso-2-6-diaminopimeloyl-D-alanyl-D-alanine  (cytosol)
   Genes: sau:SA1025

4. Udp-N-Acetyl-D-Glucosamine:Undecaprenyl-Diphospho-N-Acetylmuramoyl-L-Alanyl-Gamma-D-Glutamyl-Meso-2,6-Diaminopimeloyl-D-Alanyl-D-Alanine 4-Beta-N-Acetylglucosaminlytransferase (rxn03408_c), EC 2.4.1.227
   Undecaprenyl-diphospho-N-acetylmuramoyl-L-alanyl-D-glutamyl-meso-2-6-diaminopimeloyl-D-alanyl-D-alanine + UDP-N-acetylglucosamine <-> Undecaprenyl-diphospho-N-acetylmuramoyl--N-acetylglucosamine-L-ala-D-glu-meso-2-6-diaminopimeloyl-D-ala-D-ala + UDP  (cytosol)
   Genes: sau:SA1251

5. Udp-N-Acetyl-D-Glucosamine:N-Acetyl-Alpha-D-Muramyl(Oyl-L-Ala-Gamma-D-Glu-L-Lys-D-Ala-D-Ala)-Diphosphoundecaprenol 4-Beta-N-Acetylglucosaminlytransferase (rxn03933_c), EC 2.4.1.227
   MurAc(oyl-L-Ala-D-gamma-Glu-L-Lys-D-Ala-D-Ala)-diphospho- undecaprenol + UDP-N-acetylglucosamine <-> Undecaprenyl-diphospho-N-acetylmuramoyl-(N-acetylglucosamine)-L-alanyl-gamma-D-glutamyl-L-lysyl-D-alanyl-D-alanine + UDP  (cytosol)
   Genes: sau:SA1251

6. Udp-N-Acetylmuramoyl-L-Alanyl-D-Glutamate:L-Lysine Gamma-Ligase (Adp-Forming) (rxn02009_c), EC 6.3.2.7
   L-Lysine + UDP-N-acetylmuramoyl-L-alanyl-D-glutamate + ATP -> UDP-N-acetylmuramoyl-L-alanyl-D-glutamyl-L-lysine + ADP + Phosphate + H+  (cytosol)
   Genes: sau:SA0876

7. Udp-N-Acetylmuramoyl-L-Alanyl-D-Glutamyl-L-Lysine:Alanyl-D-Alanine Ligase (Adp-Forming) (rxn03140_c), EC 6.3.2.10
   UDP-N-acetylmuramoyl-L-alanyl-D-glutamyl-L-lysine + ATP + Ala-Ala <-> UDP-N-acetylmuramoyl-L-alanyl-D-glutamyl-L-lysyl-D-alanyl-D-alanine + ADP + Phosphate + H+  (cytosol)
   Genes: hmo:HM1_1592 or sau:SA1886 or halk:CUU95_12670 or slac:SKTS_14590